A KEGG organism pathway
Organism: Chlamydia trachomatis L2b/Ams3 (Prokaryotes > Bacteria > Chlamydiota > Chlamydia)
The steps and any description are KEGG's general ones. This genome's genes are matched to them by orthology.
Only part of this genome's gene assignments is listed here.

[Genes]
  L2BAMS3_00108: adenine DNA glycosylase [K03575; EC 3.2.2.31]
  L2BAMS3_00466: ssDNA exonuclease RecJ [K07462; EC 3.1.-.-]

This pathway is Base excision repair - Chlamydia trachomatis L2b/Ams3.
KEGG pathway ctlm03410
Class: Genetic Information Processing > Replication and repair
